A KEGG organism pathway
Organism: Latilactobacillus parasakei 5-91
Derived from the reference map by orthology, which does not show that the pathway is active here.
Only part of this genome's gene assignments is listed here.

## Reactions
* dTMP => dTDP. ATP + dTMP <=> ADP + dTDP (R02094, EC 2.7.4.9). Catalysed by dTMP kinase: tmk (ACPBEH_05860).
* Xanthosine 5'-phosphate => GMP. ATP + Xanthosine 5'-phosphate + Ammonia <=> AMP + Diphosphate + GMP (R01230, EC 6.3.5.2). Catalysed by GMP synthase (glutamine-hydrolysing): guaA (ACPBEH_07135).
* Xanthosine 5'-phosphate => GMP. ATP + Xanthosine 5'-phosphate + L-Glutamine + H2O <=> AMP + Diphosphate + GMP + L-Glutamate (R01231, EC 6.3.5.2). Catalysed by GMP synthase (glutamine-hydrolysing): guaA.
* Adenine => Hypoxanthine. Adenine + H2O <=> Hypoxanthine + Ammonia (R01244, EC 3.5.4.2). Catalysed by adenine deaminase: add (ACPBEH_07365).
* Hypoxanthine => IMP. IMP + Diphosphate <=> Hypoxanthine + 5-Phospho-alpha-D-ribose 1-diphosphate (R01132, EC 2.4.2.8). Catalysed by hypoxanthine phosphoribosyltransferase: hpt (ACPBEH_09345).
* Guanine => GMP. GMP + Diphosphate <=> Guanine + 5-Phospho-alpha-D-ribose 1-diphosphate (R01229, EC 2.4.2.8). Catalysed by hypoxanthine phosphoribosyltransferase: hpt.
* Uridine => UMP. ATP + Uridine <=> ADP + UMP (R00964, EC 2.7.1.48). Catalysed by uridine kinase: udk (ACPBEH_10605).
* Uridine => UMP. GTP + Uridine <=> GDP + UMP (R00968, EC 2.7.1.48). Catalysed by uridine kinase: udk.
* Cytidine => CMP. ATP + Cytidine <=> ADP + CMP (R00513, EC 2.7.1.48). Catalysed by uridine kinase: udk.
* Cytidine => CMP. GTP + Cytidine <=> GDP + CMP (R00517, EC 2.7.1.48). Catalysed by uridine kinase: udk.
* dUMP => dUDP. ATP + dUMP <=> ADP + dUDP (R02098, EC 2.7.4.9). Catalysed by dTMP kinase: tmk.
* Xanthine => Xanthosine 5'-phosphate. Xanthosine 5'-phosphate + Diphosphate <=> Xanthine + 5-Phospho-alpha-D-ribose 1-diphosphate (R02142, EC 2.4.2.8). Catalysed by hypoxanthine phosphoribosyltransferase: hpt.

This pathway is Nucleotide metabolism - Latilactobacillus parasakei 5-91.
KEGG pathway lpae01232
Class: Pathway map
